1403336.3 (emmamglass/Bacterial_Pathogens_GENRE_Database): Citrate cycle (TCA cycle)
Organism: Porphyromonas gingivalis AJW4
4 reactions and 7 genes.
The model file names no subsystems; reactions are grouped by the subsystem or pathway that their identifiers have in BiGG, VMH, KEGG or MetaCyc, so a group may be only a fragment of its pathway.
The model names genes by KEGG entries, such as pgi:PG_1616. These are probably homologs, not this organism's own genes.

reaction | equation | compartment | EC | gene rule | PMID
Complex_II | Q + Succinate ⇌ QH2 + Fumarate | cytosol | 1.3.5.1 | pgi:PG_1616 or pgi:PG_1614 or pgn:PGN_0497 | -
Fumarate Hydratase | L-Malate ⇌ H2O + Fumarate | cytosol | 4.2.1.2 | pgn:PGN_0893 | -
Pyruvic Carboxylase | ATP + Pyruvate + H2CO3 → ADP + Phosphate + Oxaloacetate + H+ | cytosol | 6.4.1.1 | crx:CRECT_0496 or pgi:PG_0249 | -
Malate Dehydrogenase (Nad) | NAD + L-Malate ⇌ NADH + Oxaloacetate + H+ | cytosol | 1.1.1.299, 1.1.1.37 | pgn:PGN_1880 | -